One subsystem of . (ModelSEED/MicrobiomeNotebooks), a genome-scale metabolic model of Akkermansia muciniphila: 3 reactions and 6 genes.
The model file names no subsystems; reactions are grouped by the subsystem or pathway that their identifiers have in BiGG, VMH, KEGG or MetaCyc, so a group may be only a fragment of its pathway.

- H2O + H+ + 2-Phenylacetamide <-> NH3 + PACT in the cytosol. 2-phenylacetamide amidohydrolase (EC 3.5.1.4), encoded by IKGMED_10910.
- NAD + CoA + Acetaldehyde <-> NADH + Acetyl-CoA + H+ in the cytosol. acetaldehyde:NAD+ oxidoreductase (CoA-acetylating) (EC 1.2.1.10), encoded by IKGMED_09855.
- 2-Oxoglutarate + L-Phenylalanine <-> L-Glutamate + Phenylpyruvate in the cytosol. L-Phenylalanine:2-oxoglutarate aminotransferase (EC 2.6.1.1, 2.6.1.5, 2.6.1.57), encoded by IKGMED_08175 or IKGMED_09030 or IKGMED_09140 or IKGMED_11010.

Genes: IKGMED_10910, IKGMED_09855, IKGMED_08175, IKGMED_09030, IKGMED_09140, IKGMED_11010

Subsystem: Phenylalanine metabolism